A KEGG organism pathway
Organism: Haemophilus influenzae R2866 (nontypeable) (Prokaryotes > Bacteria > other Gammaproteobacteria > Haemophilus)
Genes are placed on KEGG's reference pathway by orthology. The organism may not use every step.

Genes
  rpoB (R2866_0063): DNA-directed RNA polymerase beta chain [K03043; EC 2.7.7.6]
  rpoC (R2866_0064): DNA-directed RNA polymerase beta' chain [K03046; EC 2.7.7.6]
  rpoA (R2866_1591): DNA-directed RNA polymerase subunit alpha [K03040; EC 2.7.7.6]
  rpoZ (R2866_0706): DNA-directed RNA polymerase omega chain [K03060; EC 2.7.7.6]

The pathway described above: RNA polymerase - Haemophilus influenzae R2866 (nontypeable)
KEGG pathway hiz03020
Class: Genetic Information Processing > Transcription
